output_orthofinder_from_LF82 (PaulineGHG/aucomana): sucrose degradation II (sucrose synthase)
Organism: an organism or community that the file does not name
3 reactions and 4 genes.

1. UTP--glucose-1-phosphate uridylyltransferase (GLUC1PURIDYLTRANS-RXN)
   α-D-glucopyranose 1-phosphate + H+ + UTP ⇌ UDP-α-D-glucose + diphosphate  (cytosol)
   Genes: (SF2105) or (SF1236)

2. Phosphoglucomutase (PHOSPHOGLUCMUT-RXN)
   α-D-glucopyranose 1-phosphate ⇌ D-glucopyranose 6-phosphate  (cytosol)
   Genes: SF0605

3. glucose-6-phosphate isomerase (PGLUCISOM-RXN)
   D-glucopyranose 6-phosphate ⇌ β-D-fructofuranose 6-phosphate  (cytosol)
   Genes: SF4180